Cardiolipin Biosynthesis CL(10:0/11:0/11:0/i-18:0) (SMP0175897, PW177589)

Organism: Homo sapiens
Category: Metabolic

Summary
Cardiolipin (CL) is an important component of the inner mitochondrial membrane where it constitutes about 20% of the total lipid composition. It is essential for the optimal function of numerous enzymes that are involved in mitochondrial energy metabolism (Wikipedia). Cardiolipin biosynthesis occurs mainly in the mitochondria, but there also exists an alternative synthesis route for CDP-diacylglycerol that takes place in the endoplasmic reticulum. This second route may supplement this pathway. All membrane-localized enzymes are coloured dark green in the image. First, dihydroxyacetone phosphate (or glycerone phosphate) from glycolysis is used by the cytosolic enzyme glycerol-3-phosphate dehydrogenase [NAD(+)] to synthesize sn-glycerol 3-phosphate. Second, the mitochondrial outer membrane enzyme glycerol-3-phosphate acyltransferase esterifies an acyl-group to the sn-1 position of sn-glycerol 3-phosphate to form 1-acyl-sn-glycerol 3-phosphate (lysophosphatidic acid or LPA). Third, the enzyme 1-acyl-sn-glycerol-3-phosphate acyltransferase converts LPA into phosphatidic acid (PA or 1,2-diacyl-sn-glycerol 3-phosphate) by esterifying an acyl-group to the sn-2 position of the glycerol backbone. PA is then transferred to the inner mitochondrial membrane to continue cardiolipin synthesis. Fourth, magnesium-dependent phosphatidate cytidylyltransferase catalyzes the conversion of PA into CDP-diacylglycerol. Fifth, CDP-diacylglycerol--glycerol-3-phosphate 3-phosphatidyltransferase synthesizes phosphatidylglycerophosphate (PGP). Sixth, phosphatidylglycerophosphatase and protein-tyrosine phosphatase dephosphorylates PGP to form phosphatidylglycerol (PG). Last, cardiolipin synthase catalyzes the synthesis of cardiolipin by transferring a phosphatidyl group from a second CDP-diacylglycerol to PG. It requires a divalent metal cation cofactor.

Proteins
Glycerol-3-phosphate dehydrogenase [NAD(+)], cytoplasmic (GPD1, P21695); 1-Acyl-sn-glycerol-3-phosphate acyltransferase epsilon (AGPAT5, Q9NUQ2); Phosphatidate cytidylyltransferase 2 (CDS2, O95674); CDP-diacylglycerol--glycerol-3-phosphate 3-phosphatidyltransferase, mitochondrial (PGS1, Q32NB8); Phosphatidylglycerophosphatase and protein-tyrosine phosphatase 1 (PTPMT1, Q8WUK0); Cardiolipin synthase (CRLS1, Q9UJA2); Glycerol-3-phosphate acyltransferase

Genes in the diagram
GPAM

Metabolites
Coenzyme A; Cytidine monophosphate; Cytidine triphosphate; Decanoyl-CoA; Dihydroxyacetone phosphate; Glycerol 3-phosphate; Hydrogen Ion; LysoPA(10:0/0:0); NAD; NADH; PG(16:0/16:0); Phosphate; Pyrophosphate; Undecanoyl-CoA; Water

Reactions among these elements
1. Dihydroxyacetone phosphate + NADH => Glycerol 3-phosphate + NAD; catalysed by Glycerol-3-phosphate dehydrogenase [NAD(+)], cytoplasmic (GPD1)
2. Decanoyl-CoA + Glycerol 3-phosphate => Coenzyme A + LysoPA(10:0/0:0); catalysed by Glycerol-3-phosphate acyltransferase (GPAM), glycerol-3-phosphate acyltransferase

References
PMID 16678169, PMID 21173190, PMID 22409430, PMID 16460752, PMID 24549054, PMID 7772607, PMID 14702039, PMID 17974005